glycogen biosynthesis III (from alpha-maltose 1-phosphate) in an organism or community that the file does not name
Subsystem of Faecimonas_intestinavium_corn_gapFilled_adapted (ParkinsonLab/Chicken_microbiome), a genome-scale metabolic model of an organism or community that the file does not name. It holds 5 reactions and 1 gene.

1. alpha-D-Glucose 1-phosphate 1,6-phosphomutase (rxn00704_c0), EC 5.4.2.2, 2.7.5.1
   Glucose-1-phosphate ⇌ D-glucose-6-phosphate  (cytosol)
   Genes: k141_185_2455_3771

2. D-Ribose 1,5-phosphomutase (rxn00778_c0), EC 5.4.2.2, 2.7.5.1
   Ribose 1-phosphate ⇌ ribose-5-phosphate  (cytosol)
   Genes: k141_185_2455_3771

3. alpha-D-Hexose 1-phosphate 1,6-phosphomutase (rxn02379_c0), EC 5.4.2.2, 2.7.5.1
   alpha-D-Hexose 1-phosphate ⇌ alpha-D-Hexose 6-phosphate  (cytosol)
   Genes: k141_185_2455_3771

4. alpha-D-glucose 1,6-phosphomutase (rxn12204_c0), EC 5.4.2.2, 2.7.5.1
   Glucose-1-phosphate ⇌ beta-D-Glucose 6-phosphate  (cytosol)
   Genes: k141_185_2455_3771

5. D-Ribose 1,5-phosphomutase (rxn15115_c0), EC 5.4.2.2, 2.7.5.1
   Ribose 1-phosphate ⇌ alpha-D-Ribose 5-phosphate  (cytosol)
   Genes: k141_185_2455_3771